One subsystem of AGORA2 Staphylococcus aureus M1450, a genome-scale metabolic model of Staphylococcus aureus M1450, version 2.01: 3 reactions and 2 genes.

reaction | equation | compartment | EC | gene rule | PMID
6, 7-Dihydropteridine Reductase | 6,7-dihydrobiopterin + H+ + NADH → NAD+ + 5,6,7,8-tetrahydrobiopterin | cytosol | 1.5.1.34 | U95_RS14200 | -
GTP Cyclohydrolase I | GTP + H2O → 7,8-dihydroneopterin 3-triphosphate(4-) + Formate + H+ | cytosol | 3.5.4.16 | 1158493.3.54_2.peg | -
NADPH:6, 7-Dihydropteridine Oxidoreductase Ec:1.5.1.34 | 6,7-dihydrobiopterin + H+ + NADPH → NADP+ + 5,6,7,8-tetrahydrobiopterin | cytosol | - | U95_RS14200 | -

Subsystem: Tetrahydrobiopterin metabolism